One subsystem of 1261071.4 (emmamglass/Gardnerella_Pangenome), a genome-scale metabolic model of Gardnerella vaginalis JCP8522: 4 reactions and 3 genes.
The model file names no subsystems; reactions are grouped by the subsystem or pathway that their identifiers have in BiGG, VMH, KEGG or MetaCyc, so a group may be only a fragment of its pathway.
Gene identifiers with a prefix, such as clt:CM240_0372, appear to be sequence matches in KEGG and can belong to other species.

1. 5-amino-6-(5-phosphoribitylamino)uracil phosphatase, EC 3.1.3.-, 3.1.3.104
   5-Amino-6--5-phosphoribitylaminouracil + H2O -> 4--1-D-Ribitylamino-5-aminouracil + Phosphate  (cytosol)
   Genes: clt:CM240_0372

2. ATP:riboflavin 5'-phosphotransferase, EC 2.7.1.26
   Riboflavin + ATP <-> ADP + FMN  (cytosol)
   Genes: sbr:SY1_23010 or gvg:HMPREF0421_20346

3. ATP:FMN adenylyltransferase, EC 2.7.7.2
   ATP + FMN -> FAD + PPi  (cytosol)
   Genes: sbr:SY1_23010 or gvg:HMPREF0421_20346

4. FAD nucleotidohydrolase, EC 3.6.1.18, 3.6.1.9
   FAD + H2O -> FMN + AMP + 2 H+  (cytosol)

Genes: clt:CM240_0372, sbr:SY1_23010, gvg:HMPREF0421_20346

Subsystem: Riboflavin metabolism